One subsystem of 423212.4 (emmamglass/PATHGENN), a genome-scale metabolic model of Legionella pneumophila 2300/99 Alcoy: 3 reactions and 6 genes.
The model file names no subsystems; reactions are grouped by the subsystem or pathway that their identifiers have in BiGG, VMH, KEGG or MetaCyc, so a group may be only a fragment of its pathway.
Identifiers like aba:Acid345_2787 are KEGG genes, often of other species, which seem to stand in for this genome's matching genes.

1. 5-fluoromuconolactone lactonohydrolase, EC 3.1.1.45
   5-Fluoromuconolactone + H2O ⇌ F- + 2 H+ + Maleylacetate  (cytosol)
   Genes: aba:Acid345_2787 or nfn:NFRAN_0591 or xba:C7S18_18470 or eame:GXP68_19990 or lpc:LPC_1064

2. 4-fluoromuconolactone lactonohydrolase, EC 3.1.1.45
   4-Fluoromuconolactone + H2O ⇌ 2 H+ + F- + Maleylacetate  (cytosol)
   Genes: aba:Acid345_2787 or nfn:NFRAN_0591 or xba:C7S18_18470 or eame:GXP68_19990 or lpc:LPC_1064

3. 4-fluoromuconolactone lyase (decyclizing), EC 5.5.1.1
   4-Fluoromuconolactone → 3-Fluoro-cis,cis-muconate + H+  (cytosol)
   Genes: bgm:CAL15_16890

Genes: aba:Acid345_2787, nfn:NFRAN_0591, xba:C7S18_18470, eame:GXP68_19990, lpc:LPC_1064, bgm:CAL15_16890

Subsystem: Fluorobenzoate degradation